One subsystem of mba_model (PhysiCelldFBA/dfba_sbml_models), a genome-scale metabolic model of an organism or community that the file does not name: 7 reactions and 11 genes.

1. NAD synthase nh3, EC 6.3.1.5, 6.3.5.1
   ATP + Deamino-NAD + Ammonium -> AMP + H + Nicotinamide-adenine-dinucleotide + Diphosphate  (cytoplasm)
   Genes: Mbar_A0269 or Mbar_A2320

2. glutamine synthetase, EC 6.3.1.2
   ATP + L-Glutamate + Ammonium <-> ADP + L-Glutamine + H + Phosphate  (cytoplasm)
   Genes: Mbar_A0666 or Mbar_A2180

3. glutamyl tRNA Gln amidotransferase, EC 6.3.5.7
   ATP + L-Glutamine + L-Glutamyl-tRNA-Gln + H2O -> ADP + L-Glutaminyl-tRNA-Gln + L-Glutamate + H + Phosphate  (cytoplasm)
   Genes: Mbar_A0882 and Mbar_A0883 and Mbar_A0884 and Mbar_A2389

4. Glutamyl tRNA synthetase, EC 6.1.1, 6.1.1.17, 6.1.1.24
   ATP + L-Glutamate + tRNA-Glu -> AMP + L-Glutamyl-tRNA-Glu + Diphosphate  (cytoplasm)
   Genes: Mbar_A1470

5. Glutamyl tRNA synthetase Gln
   ATP + L-Glutamate + tRNA-Gln -> AMP + L-Glutamyl-tRNA-Gln + Diphosphate  (cytoplasm)
   Genes: Mbar_A1470

6. GMP synthase, EC 6.3.5.2
   ATP + L-Glutamine + H2O + Xanthosine-5-phosphate -> AMP + L-Glutamate + GMP + 2 H + Diphosphate  (cytoplasm)
   Genes: Mbar_A0919 and Mbar_A1178

7. NAD synthase glutamine hydrolysing, EC 6.3.5.1
   ATP + Deamino-NAD + L-Glutamine + H2O -> AMP + L-Glutamate + H + Nicotinamide-adenine-dinucleotide + Diphosphate  (cytoplasm)
   Genes: Mbar_A0269 or Mbar_A2320

Subsystem: Glutamine Metabolism